One subsystem of AGORA2 Escherichia coli 4 1 47FAA, a genome-scale metabolic model of Escherichia coli 4 1 47FAA, version 2.01: 6 reactions and 4 genes.

- L-ascorbate-6-phosphate + H2O -> 3-keto-L-gulonate-6-phosphate + H+ in the cytosol. L-ascorbate 6-phosphate lactonase (EC 3.1.1.-), encoded by HMPREF0986_00767.
- D-Galactarate -> 5-Dehydro-4-deoxy-D-glucarate + H2O in the cytosol. galactarate dehydratase (EC 4.2.1.42), encoded by HMPREF0986_02113.
- 5-Dehydro-4-deoxy-D-glucarate -> 2-Hydroxy-3-oxopropanoate + Pyruvate in the cytosol. 5-dehydro-4-deoxyglucarate aldolase (EC 4.1.2.20), encoded by HMPREF0986_02111.
- 2-Hydroxy-3-oxopropanoate + Pyruvate <-> 2-Dehydro-3-deoxy-D-glucarate in the cytosol. 2-dehydro-3-deoxyglucarate aldolase (EC 4.1.2.20), encoded by HMPREF0986_02111.
- D-glucarate(2-) -> 5-Dehydro-4-deoxy-D-glucarate + H2O in the cytosol. glucarate dehydratase (EC 4.2.1.40), encoded by HMPREF0986_01293.
- D-glucarate(2-) -> 2-Dehydro-3-deoxy-D-glucarate + H2O in the cytosol. D-glucarate hydro-lyase (EC 4.2.1.40), encoded by HMPREF0986_01293.

Subsystem: Ascorbate and aldarate metabolism